Taurine and hypotaurine metabolism - Cedecea neteri ND14a
KEGG pathway cen00430
Organism: Cedecea neteri ND14a (Prokaryotes > Bacteria > Enterobacteria > Cedecea)
Genes are placed on KEGG's reference pathway by orthology. The organism may not use every step.
Class: Metabolism > Metabolism of other amino acids

Phosphate acetyltransferase-acetate kinase pathway, acetyl-CoA => acetate (module M00579, complete in this genome):
(1) Acetyl-CoA <=> Acetyl phosphate. Acetyl-CoA + Orthophosphate <=> CoA + Acetyl phosphate (R00230, EC 2.3.1.8). Catalysed by phosphate acetyltransferase: LH86_20245.
(2) Acetyl phosphate <=> Acetate. ATP + Acetate <=> ADP + Acetyl phosphate (R00315, EC 2.7.2.1). Catalysed by acetate kinase: LH86_20240.

Further reactions:
- Taurine => 5-L-Glutamyl-taurine. (5-L-Glutamyl)-peptide + Taurine <=> Peptide + 5-L-Glutamyl-taurine (R01687, EC 2.3.2.2). Catalysed by gamma-glutamyltranspeptidase / glutathione hydrolase: ggt (LH86_03930).
- Taurine => Aminoacetaldehyde + Sulfite. Taurine + 2-Oxoglutarate + Oxygen <=> Sulfite + Aminoacetaldehyde + Succinate + CO2 (R05320, EC 1.14.11.17). Catalysed by taurine dioxygenase: tauD (LH86_02305).

Modules complete in this genome:
- Phosphate acetyltransferase-acetate kinase pathway, acetyl-CoA => acetate (M00579)
